# De Novo Triacylglycerol Biosynthesis TG(24:1(15Z)/22:2(13Z,16Z)/20:5(5Z,8Z,11Z,14Z,17Z)) (SMP0024021, PW024896)

Organism: Homo sapiens
Category: Metabolic

## Description
A triglyceride (TG, triacylglycerol, TAG, or triacylglyceride) is an ester derived from glycerol and three fatty acids. Triglycerides are the main constituents of body fat in humans and other animals, as well as vegetable fat. They are also present in the blood to enable the bidirectional transference of adipose fat and blood glucose from the liver, and are a major component of human skin oils. (Wikipedia) De novo biosynthesis of triglycerides is also known as the phosphatidic acid pathway, and it is mainly associated with the liver and adipose tissue. All membrane-localized enzymes are coloured dark green in the image. First, dihydroxyacetone phosphate (or glycerone phosphate) from glycolysis is used by the cytosolic enzyme glycerol-3-phosphate dehydrogenase [NAD(+)] to synthesize sn-glycerol 3-phosphate. Second, the mitochondrial outer membrane enzyme glycerol-3-phosphate acyltransferase esterifies an acyl-group to the sn-1 position of sn-glycerol 3-phosphate to form 1-acyl-sn-glycerol 3-phosphate (lysophosphatidic acid or LPA). The next three steps are localized to the endoplasmic reticulum membrane. The enzyme 1-acyl-sn-glycerol-3-phosphate acyltransferase converts LPA into phosphatidic acid (1,2-diacyl-sn-glycerol 3-phosphate) by esterifying an acyl-group to the sn-2 position of the glycerol backbone. Next, magnesium-dependent phosphatidate phosphatase catalyzes the conversion of phosphatidic acid into diacylglycerol. Last, the enzyme diacylglycerol O-acyltransferase synthesizes triacylglycerol from diacylglycerol and a fatty acyl-CoA.

## Reactions
1. NADH + Dihydroxyacetone phosphate + Hydrogen Ion => NAD + Glycerol 3-phosphate; catalyst: Glycerol-3-phosphate dehydrogenase [NAD(+)], cytoplasmic (GPD1)
2. Nervonoyl-CoA + Glycerol 3-phosphate => Coenzyme A + LPA(24:1(15Z)/0:0); catalyst: Glycerol-3-phosphate acyltransferase 1, mitochondrial (GPAM)
3. Docosadienoyl-CoA + LPA(24:1(15Z)/0:0) => Coenzyme A + PA(24:1(15Z)/22:2(13Z,16Z)); catalyst: 1-acyl-sn-glycerol-3-phosphate acyltransferase alpha (AGPAT1)
4. Water + PA(24:1(15Z)/22:2(13Z,16Z)) => DG(24:1(15Z)/22:2(13Z,16Z)/0:0) + Phosphate; catalyst: Phosphatidate phosphatase LPIN1 (LPIN1)
5. DG(24:1(15Z)/22:2(13Z,16Z)/0:0) + Eicosapentaenoyl-CoA => Coenzyme A + TG(24:1(15Z)/22:2(13Z,16Z)/20:5(5Z,8Z,11Z,14Z,17Z)); catalyst: Diacylglycerol O-acyltransferase 1 (DGAT1)

## Linked pathways
Glycolysis via Dihydroxyacetone phosphate

## Proteins
Glycerol-3-phosphate acyltransferase 1, mitochondrial (GPAM, Q9HCL2); Glycerol-3-phosphate dehydrogenase [NAD(+)], cytoplasmic (GPD1, P21695); 1-acyl-sn-glycerol-3-phosphate acyltransferase alpha (AGPAT1, Q99943); Diacylglycerol O-acyltransferase 1 (DGAT1, O75907); Phosphatidate phosphatase LPIN1 (LPIN1, Q14693)

## Metabolites
Coenzyme A; DG(24:1(15Z)/22:2(13Z,16Z)/0:0); Dihydroxyacetone phosphate; Docosadienoyl-CoA; Eicosapentaenoyl-CoA; Glycerol 3-phosphate; Hydrogen Ion; LPA(24:1(15Z)/0:0); NAD; NADH; Nervonoyl-CoA; PA(24:1(15Z)/22:2(13Z,16Z)); Phosphate; TG(24:1(15Z)/22:2(13Z,16Z)/20:5(5Z,8Z,11Z,14Z,17Z)); Water

## References
PMID 18238778, PMID 21873652, PMID 16214399, PMID 8944226, PMID 24549054, PMID 7772607, PMID 14702039, PMID 17974005